Microbial metabolism in diverse environments - Nitrospirillum viridazoti (part 1 of 2)
KEGG pathway nao01120
Organism: Nitrospirillum viridazoti (Prokaryotes > Bacteria > Alphaproteobacteria > Nitrospirillum)
Derived from the reference map by orthology, which does not show that the pathway is active here.
Class: Pathway map

## Reductive pentose phosphate cycle (Calvin cycle) (module M00165, complete in this genome)
1. CO2 + D-Ribulose 1,5-bisphosphate <=> 3-Phospho-D-glycerate. D-Ribulose 1,5-bisphosphate + CO2 + H2O <=> 2 3-Phospho-D-glycerate (R00024, EC 4.1.1.39). Catalysed by ribulose-bisphosphate carboxylase large chain: rbcL (Y958_13945); ribulose-bisphosphate carboxylase small chain: Y958_13940.
2. 3-Phospho-D-glycerate <=> 3-Phospho-D-glyceroyl phosphate. ATP + 3-Phospho-D-glycerate <=> ADP + 3-Phospho-D-glyceroyl phosphate (R01512, EC 2.7.2.3). Catalysed by phosphoglycerate kinase: pgk (Y958_01680).
3. 3-Phospho-D-glyceroyl phosphate <=> D-Glyceraldehyde 3-phosphate. D-Glyceraldehyde 3-phosphate + Orthophosphate + NAD+ <=> 3-Phospho-D-glyceroyl phosphate + NADH + H+ (R01061, EC 1.2.1.12). Catalysed by glyceraldehyde 3-phosphate dehydrogenase (phosphorylating): gap (Y958_09565).
4. D-Glyceraldehyde 3-phosphate <=> Glycerone phosphate (R01015, EC 5.3.1.1). Catalysed by triosephosphate isomerase (TIM): Y958_07950.
5. D-Glyceraldehyde 3-phosphate + Glycerone phosphate <=> D-Fructose 1,6-bisphosphate. D-Fructose 1,6-bisphosphate <=> Glycerone phosphate + D-Glyceraldehyde 3-phosphate (R01068, EC 4.1.2.13). Catalysed by fructose-bisphosphate aldolase, class II: Y958_13950; fructose-bisphosphate aldolase, class I: Y958_09580.
6. D-Fructose 1,6-bisphosphate <=> D-Fructose 6-phosphate. D-Fructose 1,6-bisphosphate + H2O <=> D-Fructose 6-phosphate + Orthophosphate (R00762, EC 3.1.3.11). Catalysed by fructose-1,6-bisphosphatase I: Y958_13965; fructose-1,6-bisphosphatase II / sedoheptulose-1,7-bisphosphatase: glpX (Y958_14475).
7. D-Fructose 6-phosphate + D-Glyceraldehyde 3-phosphate <=> D-Erythrose 4-phosphate + D-Xylulose 5-phosphate (R01067, EC 2.2.1.1). Catalysed by transketolase: tkt (Y958_09560), tkt (Y958_13955).
8. D-Erythrose 4-phosphate + Glycerone phosphate <=> Sedoheptulose 1,7-bisphosphate. Sedoheptulose 1,7-bisphosphate <=> Glycerone phosphate + D-Erythrose 4-phosphate (R01829, EC 4.1.2.13). Catalysed by fructose-bisphosphate aldolase, class II: Y958_13950; fructose-bisphosphate aldolase, class I: Y958_09580.
9. From the product of step 7: D-Erythrose 4-phosphate + D-Fructose 6-phosphate <=> Sedoheptulose 7-phosphate + D-Glyceraldehyde 3-phosphate. Sedoheptulose 7-phosphate + D-Glyceraldehyde 3-phosphate <=> D-Erythrose 4-phosphate + D-Fructose 6-phosphate (R08575, EC 2.2.1.2). Catalysed by transaldolase: fsa (Y958_10785).
10. From the product of step 8: Sedoheptulose 1,7-bisphosphate <=> Sedoheptulose 7-phosphate. Sedoheptulose 1,7-bisphosphate + H2O <=> Sedoheptulose 7-phosphate + Orthophosphate (R01845, EC 3.1.3.11, 3.1.3.37). Catalysed by fructose-1,6-bisphosphatase II / sedoheptulose-1,7-bisphosphatase: glpX.
11. Sedoheptulose 7-phosphate + D-Glyceraldehyde 3-phosphate <=> D-Ribose 5-phosphate + D-Xylulose 5-phosphate (R01641, EC 2.2.1.1). Catalysed by transketolase: tkt.
12. D-Ribose 5-phosphate <=> D-Ribulose 5-phosphate (R01056, EC 5.3.1.6). Catalysed by ribose 5-phosphate isomerase B: rpiB (Y958_07150).
13. From the product of step 11: D-Xylulose 5-phosphate <=> D-Ribulose 5-phosphate. D-Ribulose 5-phosphate <=> D-Xylulose 5-phosphate (R01529, EC 5.1.3.1). Catalysed by ribulose-phosphate 3-epimerase: Y958_02290, Y958_13930.
14. D-Ribulose 5-phosphate <=> D-Ribulose 1,5-bisphosphate. ATP + D-Ribulose 5-phosphate <=> ADP + D-Ribulose 1,5-bisphosphate (R01523, EC 2.7.1.19). Catalysed by phosphoribulokinase: Y958_13960.

## Assimilatory sulfate reduction, sulfate => H2S (module M00176, complete in this genome)
1. Sulfate <=> Adenylyl sulfate. ATP + Sulfate <=> Diphosphate + Adenylyl sulfate (R00529, EC 2.7.7.4). Catalysed by bifunctional enzyme CysN/CysC: Y958_17670; sulfate adenylyltransferase subunit 2: Y958_17675.
2. Adenylyl sulfate <=> 3'-Phosphoadenylyl sulfate. ATP + Adenylyl sulfate <=> ADP + 3'-Phosphoadenylyl sulfate (R00509, EC 2.7.1.25). Catalysed by bifunctional enzyme CysN/CysC: Y958_17670.
3. 3'-Phosphoadenylyl sulfate <=> Sulfite. Thioredoxin + 3'-Phosphoadenylyl sulfate <=> Thioredoxin disulfide + Sulfite + Adenosine 3',5'-bisphosphate (R02021, EC 1.8.4.8). Catalysed by phosphoadenosine phosphosulfate reductase: Y958_19965.
4. Sulfite <=> Hydrogen sulfide. Hydrogen sulfide + 3 NADP+ + 3 H2O <=> Sulfite + 3 NADPH + 3 H+ (R00858, EC 1.8.1.2). Catalysed by sulfite reductase (NADPH) flavoprotein alpha-component: Y958_22135; sulfite reductase (NADPH) hemoprotein beta-component: Y958_19955.

## Assimilatory nitrate reduction, nitrate => ammonia (module M00531, complete in this genome)
1. Nitrate <=> Nitrite. Nitrite + Acceptor + H2O <=> Nitrate + Reduced acceptor (R00798, EC 1.7.99.-). Catalysed by assimilatory nitrate reductase catalytic subunit: Y958_16150.
2. Nitrite <=> Ammonia. Ammonia + 3 NAD+ + 2 H2O <=> Nitrite + 3 NADH + 3 H+ (R00787, EC 1.7.1.4). Catalysed by nitrite reductase [NAD(P)H] small subunit: nirD (Y958_16155); nitrite reductase [NAD(P)H] large subunit: Y958_16160. Alternatively: Ammonia + 3 NADP+ + 2 H2O <=> Nitrite + 3 NADPH + 3 H+ (R00789, EC 1.7.1.4). Catalysed by nitrite reductase [NAD(P)H] small subunit: nirD; nitrite reductase [NAD(P)H] large subunit: Y958_16160.

## Phosphate acetyltransferase-acetate kinase pathway, acetyl-CoA => acetate (module M00579, complete in this genome)
1. Acetyl-CoA <=> Acetyl phosphate. Acetyl-CoA + Orthophosphate <=> CoA + Acetyl phosphate (R00230, EC 2.3.1.8). Catalysed by phosphate acetyltransferase: Y958_15930.
2. Acetyl phosphate <=> Acetate. ATP + Acetate <=> ADP + Acetyl phosphate (R00315, EC 2.7.2.1). Catalysed by acetate kinase: Y958_15925.

## CAM (Crassulacean acid metabolism), dark (module M00168, complete in this genome)
1. Phosphoenolpyruvate + CO2 <=> Oxaloacetate. Orthophosphate + Oxaloacetate <=> H2O + Phosphoenolpyruvate + CO2 (R00345, EC 4.1.1.31). Catalysed by phosphoenolpyruvate carboxylase: Y958_16910.
2. Oxaloacetate <=> (S)-Malate. (S)-Malate + NAD+ <=> Oxaloacetate + NADH + H+ (R00342, EC 1.1.1.37). Catalysed by malate dehydrogenase: mdh (Y958_10830), Y958_16915.

## CAM (Crassulacean acid metabolism), light (module M00169, complete in this genome)
1. (S)-Malate <=> Pyruvate + CO2. (S)-Malate + NADP+ <=> Pyruvate + CO2 + NADPH + H+ (R00216, EC 1.1.1.40). Catalysed by malate dehydrogenase (oxaloacetate-decarboxylating)(NADP+): Y958_01220, Y958_04330.
2. Pyruvate <=> Phosphoenolpyruvate. ATP + Pyruvate + Orthophosphate <=> AMP + Phosphoenolpyruvate + Diphosphate (R00206, EC 2.7.9.1). Catalysed by pyruvate, orthophosphate dikinase: Y958_21615.

## Pentose phosphate pathway (Pentose phosphate cycle) (module M00004, partly present)
1. beta-D-Glucose 6-phosphate <=> D-Glucono-1,5-lactone 6-phosphate. beta-D-Glucose 6-phosphate + NADP+ <=> D-Glucono-1,5-lactone 6-phosphate + NADPH + H+ (R02736, EC 1.1.1.363, 1.1.1.49). Catalysed by glucose-6-phosphate 1-dehydrogenase: zwf (Y958_18505). Alternatively: beta-D-Glucose 6-phosphate + NAD+ <=> D-Glucono-1,5-lactone 6-phosphate + NADH + H+ (R10907, EC 1.1.1.363). Catalysed by glucose-6-phosphate 1-dehydrogenase: zwf.
2. D-Glucono-1,5-lactone 6-phosphate <=> 6-Phospho-D-gluconate. Reaction R02035. No gene is listed for this step.
3. 6-Phospho-D-gluconate <=> D-Ribulose 5-phosphate. Reaction R01528 or R10221. No gene is listed for this step.
4. D-Ribulose 5-phosphate <=> D-Xylulose 5-phosphate. Reaction R01529 (Y958_02290, Y958_13930), as in step 13 of module M00165.
5. From the product of step 3: D-Ribulose 5-phosphate <=> D-Ribose 5-phosphate. Reaction R01056 (rpiB), as in step 12 of module M00165.
6. D-Ribose 5-phosphate + D-Xylulose 5-phosphate <=> Sedoheptulose 7-phosphate + D-Glyceraldehyde 3-phosphate. Reaction R01641 (tkt), as in step 11 of module M00165.
7. Sedoheptulose 7-phosphate + D-Glyceraldehyde 3-phosphate <=> D-Erythrose 4-phosphate + D-Fructose 6-phosphate. Reaction R08575 (fsa), as in step 9 of module M00165.
8. D-Erythrose 4-phosphate + D-Xylulose 5-phosphate <=> D-Fructose 6-phosphate + D-Glyceraldehyde 3-phosphate. Reaction R01067 (tkt), as in step 7 of module M00165.
9. D-Fructose 6-phosphate <=> alpha-D-Glucose 6-phosphate. alpha-D-Glucose 6-phosphate <=> D-Fructose 6-phosphate (R13199, EC 5.3.1.9). Catalysed by glucose-6-phosphate isomerase: Y958_03350.
10. alpha-D-Glucose 6-phosphate <=> beta-D-Glucose 6-phosphate (R02739, EC 5.3.1.9). Catalysed by glucose-6-phosphate isomerase: Y958_03350.

## Reductive citrate cycle (Arnon-Buchanan cycle) (module M00173, partly present)
1. Acetyl-CoA <=> Pyruvate. Reaction R01196 or R10866. No gene is listed for this step.
2. Pyruvate <=> Phosphoenolpyruvate. Reaction R00206 (Y958_21615), as in step 2 of module M00169.
3. Phosphoenolpyruvate <=> Oxaloacetate. Reaction R00345 (Y958_16910), as in step 1 of module M00168.
4. Oxaloacetate <=> (S)-Malate. Reaction R00342 (mdh, Y958_16915), as in step 2 of module M00168.
5. (S)-Malate <=> Fumarate. (S)-Malate <=> Fumarate + H2O (R01082, EC 4.2.1.2). Catalysed by fumarate hydratase, class I: Y958_23290; fumarate hydratase, class II: fumC (Y958_09920).
6. Fumarate <=> Succinate. Quinone + Succinate <=> Hydroquinone + Fumarate (R02164, EC 1.3.5.1). Catalysed by succinate dehydrogenase flavoprotein subunit: Y958_10920; succinate dehydrogenase iron-sulfur subunit: Y958_10925; succinate dehydrogenase cytochrome b subunit: sdhC (Y958_10910); succinate dehydrogenase membrane anchor subunit: sdhD (Y958_10915).
7. Succinate <=> Succinyl-CoA. ATP + Succinate + CoA <=> ADP + Orthophosphate + Succinyl-CoA (R00405, EC 6.2.1.5). Catalysed by succinyl-CoA synthetase alpha subunit: Y958_10820; succinyl-CoA synthetase beta subunit: Y958_10825.
8. Succinyl-CoA <=> 2-Oxoglutarate. Reaction R01197. No gene is listed for this step.
9. 2-Oxoglutarate <=> Isocitrate. Isocitrate + NADP+ <=> 2-Oxoglutarate + CO2 + NADPH + H+ (R00267, EC 1.1.1.42). Catalysed by isocitrate dehydrogenase: icd (Y958_06140), Y958_06150.
10. Isocitrate <=> cis-Aconitate. Isocitrate <=> cis-Aconitate + H2O (R01900, EC 4.2.1.3). Catalysed by aconitate hydratase A / 2-methylisocitrate dehydratase: acnA (Y958_01255).
11. cis-Aconitate <=> Citrate. Citrate <=> cis-Aconitate + H2O (R01325, EC 4.2.1.3). Catalysed by aconitate hydratase A / 2-methylisocitrate dehydratase: acnA.
12. Citrate <=> (3S)-Citryl-CoA. Reaction R01322. No gene is listed for this step.
13. (3S)-Citryl-CoA <=> Oxaloacetate + Acetyl-CoA. Reaction R00354. No gene is listed for this step.

## Lysine degradation, bacteria, L-lysine => glutarate => succinate/acetyl-CoA (module M00957, partly present)
1. L-Lysine <=> 5-Aminopentanamide. Reaction R00449. No gene is listed for this step.
2. 5-Aminopentanamide <=> 5-Aminopentanoate. Reaction R02273. No gene is listed for this step.
3. 5-Aminopentanoate <=> 5-Oxopentanoate. 5-Aminopentanoate + 2-Oxoglutarate <=> 5-Oxopentanoate + L-Glutamate (R02274, EC 2.6.1.48). Catalysed by 4-aminobutyrate aminotransferase / (S)-3-amino-2-methylpropionate transaminase / 5-aminovalerate transaminase: gabT (Y958_14990).
4. 5-Oxopentanoate <=> Glutarate. 5-Oxopentanoate + NAD+ + H2O <=> Glutarate + NADH + H+ (R02401, EC 1.2.1.20). Catalysed by succinate-semialdehyde dehydrogenase / glutarate-semialdehyde dehydrogenase: Y958_06575, gabD (Y958_14985), gabD (Y958_15090), gabD (Y958_15385), gabD (Y958_18510), gabD (Y958_26550).
5. Glutarate + 2-Oxoglutarate <=> (S)-2-Hydroxyglutarate + Succinate. Reaction R12216. No gene is listed for this step.
6. (S)-2-Hydroxyglutarate <=> 2-Oxoglutarate. Reaction R12217. No gene is listed for this step.
7. From the product of step 4: Glutarate <=> Glutaryl-CoA. Glutarate + Succinyl-CoA <=> Glutaryl-CoA + Succinate (R13035, EC 2.8.3.-). Catalysed by glutaryl-CoA transferase: Y958_17175.
8. Glutaryl-CoA <=> Crotonoyl-CoA. Glutaryl-CoA + Electron-transferring flavoprotein <=> Crotonoyl-CoA + Reduced electron-transferring flavoprotein + CO2 (R02488, EC 1.3.8.6). Catalysed by glutaryl-CoA dehydrogenase: Y958_13875.
9. Crotonoyl-CoA <=> (S)-3-Hydroxybutanoyl-CoA. (S)-3-Hydroxybutanoyl-CoA <=> Crotonoyl-CoA + H2O (R03026, EC 4.2.1.17). Catalysed by enoyl-CoA hydratase: Y958_25815; 3-hydroxyacyl-CoA dehydrogenase / enoyl-CoA hydratase / 3-hydroxybutyryl-CoA epimerase: Y958_18470.
10. (S)-3-Hydroxybutanoyl-CoA <=> Acetoacetyl-CoA. (S)-3-Hydroxybutanoyl-CoA + NAD+ <=> Acetoacetyl-CoA + NADH + H+ (R01975, EC 1.1.1.35). Catalysed by 3-hydroxyacyl-CoA dehydrogenase / enoyl-CoA hydratase / 3-hydroxybutyryl-CoA epimerase: Y958_18470; 3-hydroxyacyl-CoA dehydrogenase: Y958_02730, Y958_14360, Y958_14865, Y958_16430.
11. Acetoacetyl-CoA <=> Acetyl-CoA. 2 Acetyl-CoA <=> CoA + Acetoacetyl-CoA (R00238, EC 2.3.1.16, 2.3.1.9). Catalysed by acetyl-CoA C-acetyltransferase: Y958_04340, Y958_11770, Y958_14600, Y958_14765, Y958_16425; acetyl-CoA acyltransferase: Y958_14765, Y958_02725.

## Xylene degradation, xylene => methylbenzoate (module M00537, partly present)
1. p-Xylene <=> 4-Methylbenzyl alcohol. Reaction R05288. No gene is listed for this step.
2. 4-Methylbenzyl alcohol <=> p-Tolualdehyde. 4-Methylbenzyl alcohol + NAD+ <=> p-Tolualdehyde + NADH + H+ (R05282, EC 1.1.1.90). Catalysed by aryl-alcohol dehydrogenase: Y958_29910.
3. p-Tolualdehyde <=> Toluate. p-Tolualdehyde + NADP+ + H2O <=> Toluate + NADPH + H+ (R05289, EC 1.2.1.28). Catalysed by benzaldehyde dehydrogenase (NAD): Y958_29915.
4. New starting compound: o-Xylene <=> 2-Methylbenzyl alcohol. Reaction R05442. No gene is listed for this step.
5. 2-Methylbenzyl alcohol <=> 2-Methylbenzaldehyde. 2-Methylbenzyl alcohol + NAD+ <=> 2-Methylbenzaldehyde + NADH + H+ (R05348, EC 1.1.1.90). Catalysed by aryl-alcohol dehydrogenase: Y958_29910.
6. 2-Methylbenzaldehyde <=> o-Toluate. 2-Methylbenzaldehyde + NADP+ + H2O <=> o-Toluate + NADPH + H+ (R05663, EC 1.2.1.28). Catalysed by benzaldehyde dehydrogenase (NAD): Y958_29915.
7. New starting compound: m-Xylene <=> 3-Methylbenzyl alcohol. Reaction R05443. No gene is listed for this step.
8. 3-Methylbenzyl alcohol <=> 3-Methylbenzaldehyde. 3-Methylbenzyl alcohol + NAD+ <=> 3-Methylbenzaldehyde + NADH + H+ (R05347, EC 1.1.1.90). Catalysed by aryl-alcohol dehydrogenase: Y958_29910.
9. 3-Methylbenzaldehyde <=> m-Methylbenzoate. 3-Methylbenzaldehyde + NADP+ + H2O <=> m-Methylbenzoate + NADPH + H+ (R05664, EC 1.2.1.28). Catalysed by benzaldehyde dehydrogenase (NAD): Y958_29915.

## Galacturonate degradation, bacteria, galacturonate => pyruvate + glyceraldehyde-3P (module M00631, partly present)
1. D-Galacturonate <=> D-Tagaturonate (R01983, EC 5.3.1.12). Catalysed by glucuronate isomerase: Y958_07635.
2. D-Tagaturonate <=> D-Altronate. Reaction R02555. No gene is listed for this step.
3. D-Altronate <=> 2-Dehydro-3-deoxy-D-gluconate. D-Altronate <=> 2-Dehydro-3-deoxy-D-gluconate + H2O (R01540, EC 4.2.1.7). Catalysed by altronate dehydratase large subunit: Y958_25345.
4. 2-Dehydro-3-deoxy-D-gluconate <=> 2-Dehydro-3-deoxy-6-phospho-D-gluconate. ATP + 2-Dehydro-3-deoxy-D-gluconate <=> ADP + 2-Dehydro-3-deoxy-6-phospho-D-gluconate (R01541, EC 2.7.1.45). Catalysed by 2-dehydro-3-deoxygluconokinase: Y958_07575.
5. 2-Dehydro-3-deoxy-6-phospho-D-gluconate <=> Pyruvate + D-Glyceraldehyde 3-phosphate. 2-Dehydro-3-deoxy-6-phospho-D-gluconate <=> D-Glyceraldehyde 3-phosphate + Pyruvate (R05605, EC 4.1.2.14). Catalysed by 2-dehydro-3-deoxyphosphogluconate aldolase / (4S)-4-hydroxy-2-oxoglutarate aldolase: Y958_18495.

## Ectoine biosynthesis, aspartate => ectoine (module M00033, partly present)
1. L-Aspartate <=> 4-Phospho-L-aspartate. ATP + L-Aspartate <=> ADP + 4-Phospho-L-aspartate (R00480, EC 2.7.2.4). Catalysed by aspartate kinase: Y958_01580.
2. 4-Phospho-L-aspartate <=> L-Aspartate 4-semialdehyde. L-Aspartate 4-semialdehyde + Orthophosphate + NADP+ <=> 4-Phospho-L-aspartate + NADPH + H+ (R02291, EC 1.2.1.11). Catalysed by aspartate-semialdehyde dehydrogenase: Y958_01175, Y958_10870.
3. L-Aspartate 4-semialdehyde <=> L-2,4-Diaminobutanoate. L-Glutamate + L-Aspartate 4-semialdehyde <=> 2-Oxoglutarate + L-2,4-Diaminobutanoate (R06977, EC 2.6.1.76). Catalysed by diaminobutyrate-2-oxoglutarate transaminase: Y958_26310; L-2,4-diaminobutyrate transaminase: Y958_15365.
4. L-2,4-Diaminobutanoate <=> N(gamma)-Acetyldiaminobutyrate. Reaction R06978. No gene is listed for this step.
5. N(gamma)-Acetyldiaminobutyrate <=> Ectoine. Reaction R06979. No gene is listed for this step.

## Toluene degradation, toluene => benzoate (module M00538, partly present)
1. Toluene <=> Benzyl alcohol. Reaction R02550. No gene is listed for this step.
2. Benzyl alcohol <=> Benzaldehyde. Benzyl alcohol + NAD+ <=> Benzaldehyde + NADH + H+ (R01763, EC 1.1.1.90). Catalysed by aryl-alcohol dehydrogenase: Y958_29910.
3. Benzaldehyde <=> Benzoate. Benzaldehyde + NAD+ + H2O <=> Benzoate + NADH + H+ (R01419, EC 1.2.1.28). Catalysed by benzaldehyde dehydrogenase (NAD): Y958_29915.

## Dimethylsulfoniopropionate (DMSP) degradation, demethylation pathway, DMSP => methanethiol (module M00990, partly present)
1. S,S-Dimethyl-beta-propiothetin <=> 3-(Methylthio)propanoate. Reaction R10333. No gene is listed for this step.
2. 3-(Methylthio)propanoate <=> 3-(Methylthio)propanoyl-CoA. ATP + 3-(Methylthio)propanoate + CoA <=> AMP + Diphosphate + 3-(Methylthio)propanoyl-CoA (R10820, EC 6.2.1.44). Catalysed by 3-(methylthio)propionyl---CoA ligase: Y958_26980, Y958_27035.
3. 3-(Methylthio)propanoyl-CoA <=> 3-(Methylthio)acryloyl-CoA. 3-(Methylthio)propanoyl-CoA + Acceptor <=> 3-(Methylthio)acryloyl-CoA + Reduced acceptor (R11130, EC 1.3.99.41). Catalysed by 3-(methylsulfanyl)propanoyl-CoA dehydrogenase: Y958_02735, Y958_14275.
4. 3-(Methylthio)acryloyl-CoA <=> Methanethiol + Acetaldehyde. Reaction R10936. No gene is listed for this step.

## Further reactions
* Acetyl-CoA <=> Malonyl-CoA. ATP + Acetyl-CoA + HCO3- <=> ADP + Orthophosphate + Malonyl-CoA (R00742, EC 6.4.1.2). Catalysed by acetyl-CoA carboxylase, biotin carboxylase subunit: accC (Y958_14030); acetyl-CoA carboxylase carboxyl transferase subunit alpha: Y958_01165; acetyl-CoA carboxylase carboxyl transferase subunit beta: Y958_13420; acetyl-CoA carboxylase biotin carboxyl carrier protein: accB (Y958_14035).
* 3-Hydroxypropionyl-CoA <=> Propenoyl-CoA. 3-Hydroxypropionyl-CoA <=> Propenoyl-CoA + H2O (R03045, EC 4.2.1.17). Catalysed by enoyl-CoA hydratase: Y958_25815; 3-hydroxyacyl-CoA dehydrogenase / enoyl-CoA hydratase / 3-hydroxybutyryl-CoA epimerase: Y958_18470.
* Propanoyl-CoA <=> (S)-Methylmalonyl-CoA. ATP + Propanoyl-CoA + HCO3- <=> ADP + Orthophosphate + (S)-Methylmalonyl-CoA (R01859, EC 6.4.1.3). Catalysed by propionyl-CoA carboxylase alpha subunit: Y958_17720; propionyl-CoA carboxylase beta subunit: Y958_17725.
* (S)-Methylmalonyl-CoA <=> (R)-Methylmalonyl-CoA. (R)-Methylmalonyl-CoA <=> (S)-Methylmalonyl-CoA (R02765, EC 5.1.99.1). Catalysed by methylmalonyl-CoA/ethylmalonyl-CoA epimerase: mce (Y958_18945).
* (R)-Methylmalonyl-CoA <=> Succinyl-CoA (R00833, EC 5.4.99.2). Catalysed by methylmalonyl-CoA mutase: Y958_17715.
* 2-Hydroxymuconate <=> gamma-Oxalocrotonate (R03966, EC 5.3.2.6). Catalysed by 4-oxalocrotonate tautomerase: Y958_12860, Y958_30420.
* 2-Hydroxy-2,4-pentadienoate <=> 4-Hydroxy-2-oxopentanoate. 2-Hydroxy-2,4-pentadienoate + H2O <=> 4-Hydroxy-2-oxopentanoate (R02601, EC 4.2.1.80). Catalysed by 2-keto-4-pentenoate hydratase: Y958_07585, Y958_15345.
* 2-Hydroxy-5-methyl-cis,cis-muconate <=> 2-Oxo-5-methyl-cis-muconate (R05389, EC 5.3.2.6). Catalysed by 4-oxalocrotonate tautomerase: Y958_12860, Y958_30420.
* Acetoacetyl-CoA <=> (R)-3-Hydroxybutanoyl-CoA. (R)-3-Hydroxybutanoyl-CoA + NADP+ <=> Acetoacetyl-CoA + NADPH + H+ (R01977, EC 1.1.1.36). Catalysed by acetoacetyl-CoA reductase: Y958_11765, Y958_30590.
* (2S)-Ethylmalonyl-CoA <=> (2R)-Ethylmalonyl-CoA (R09979, EC 5.1.99.1). Catalysed by methylmalonyl-CoA/ethylmalonyl-CoA epimerase: mce.
* Oxaloacetate + Acetyl-CoA <=> Citrate. Citrate + CoA <=> Acetyl-CoA + H2O + Oxaloacetate (R00351, EC 2.3.3.1). Catalysed by citrate synthase: Y958_06705, gltA (Y958_08035), Y958_17515, Y958_30670.
* Isocitrate <=> Oxalosuccinate. Isocitrate + NADP+ <=> Oxalosuccinate + NADPH + H+ (R01899, EC 1.1.1.42). Catalysed by isocitrate dehydrogenase: icd, Y958_06150.
* Oxalosuccinate <=> 2-Oxoglutarate. Oxalosuccinate <=> 2-Oxoglutarate + CO2 (R00268, EC 1.1.1.42). Catalysed by isocitrate dehydrogenase: icd, Y958_06150.
* 2-Oxoglutarate <=> L-Glutamate. L-Glutamate + NADP+ + H2O <=> 2-Oxoglutarate + Ammonia + NADPH + H+ (R00248, EC 1.4.1.13). Catalysed by glutamate synthase (NADPH) large chain: Y958_01650; glutamate synthase (NADPH) small chain: Y958_01645.
* L-Lysine <=> D-Lysine (R00460, EC 5.1.1.10). Catalysed by amino-acid racemase: Y958_20930.
* L-2-Aminoadipate 6-semialdehyde <=> L-2-Aminoadipate (R13037). Catalysed by L-aminoadipate-semialdehyde dehydrogenase: Y958_07660.
* Glycine <=> L-Serine. 5,10-Methylenetetrahydrofolate + Glycine + H2O <=> Tetrahydrofolate + L-Serine (R00945, EC 2.1.2.1). Catalysed by glycine hydroxymethyltransferase: glyA (Y958_07155).
* Hydroxypyruvate <=> D-Glycerate. D-Glycerate + NAD+ <=> Hydroxypyruvate + NADH + H+ (R01388, EC 1.1.1.26). Catalysed by glyoxylate reductase: Y958_13565.
* 2-Phospho-D-glycerate <=> Phosphoenolpyruvate. 2-Phospho-D-glycerate <=> Phosphoenolpyruvate + H2O (R00658, EC 4.2.1.11). Catalysed by enolase 1/2/3: Y958_07925.
* trans-Cinnamate <=> cis-3-(3-Carboxyethenyl)-3,5-cyclohexadiene-1,2-diol. trans-Cinnamate + Oxygen + NADH + H+ <=> cis-3-(3-Carboxyethenyl)-3,5-cyclohexadiene-1,2-diol + NAD+ (R06783, EC 1.14.12.19). Catalysed by 3-phenylpropionate/trans-cinnamate dioxygenase ferredoxin reductase component: Y958_14945, Y958_23925.
* trans-3-Hydroxycinnamate <=> trans-2,3-Dihydroxycinnamate. trans-3-Hydroxycinnamate + Oxygen + NADH + H+ <=> trans-2,3-Dihydroxycinnamate + H2O + NAD+ (R06787, EC 1.14.13.127). Catalysed by 3-(3-hydroxy-phenyl)propionate hydroxylase: Y958_15695, Y958_23620.
* 2-(1,2-Epoxy-1,2-dihydrophenyl)acetyl-CoA <=> 2-Oxepin-2(3H)-ylideneacetyl-CoA (R09837, EC 5.3.3.18). Catalysed by 2-(1,2-epoxy-1,2-dihydrophenyl)acetyl-CoA isomerase: Y958_14760.
* 3-Oxo-5,6-dehydrosuberyl-CoA <=> 5-Carboxy-2-pentenoyl-CoA. 3-Oxo-5,6-dehydrosuberyl-CoA + CoA <=> 5-Carboxy-2-pentenoyl-CoA + Acetyl-CoA (R09839, EC 2.3.1.223). Catalysed by 2-(1,2-epoxy-1,2-dihydrophenyl)acetyl-CoA isomerase: Y958_14760.
* 5-Carboxy-2-pentenoyl-CoA <=> (3S)-3-Hydroxyadipyl-CoA. 5-Carboxy-2-pentenoyl-CoA + H2O <=> (3S)-3-Hydroxyadipyl-CoA (R06942, EC 4.2.1.17). Catalysed by enoyl-CoA hydratase: Y958_25815; 3-hydroxyacyl-CoA dehydrogenase / enoyl-CoA hydratase / 3-hydroxybutyryl-CoA epimerase: Y958_18470.
* (3S)-3-Hydroxyadipyl-CoA <=> 3-Oxoadipyl-CoA. (3S)-3-Hydroxyadipyl-CoA + NAD+ <=> 3-Oxoadipyl-CoA + NADH + H+ (R06941, EC 1.1.1.157, 1.1.1.35). Catalysed by 3-hydroxybutyryl-CoA dehydrogenase: Y958_02400; 3-hydroxyacyl-CoA dehydrogenase / enoyl-CoA hydratase / 3-hydroxybutyryl-CoA epimerase: Y958_18470.
* 3-Oxoadipyl-CoA <=> Succinyl-CoA. Succinyl-CoA + Acetyl-CoA <=> CoA + 3-Oxoadipyl-CoA (R00829, EC 2.3.1.16, 2.3.1.174). Catalysed by acetyl-CoA acyltransferase: Y958_14765, Y958_02725; 3-oxoadipyl-CoA thiolase: pcaF (Y958_27860).
* Acetate <=> Acetyl-CoA. ATP + Acetate + CoA <=> AMP + Diphosphate + Acetyl-CoA (R00235, EC 6.2.1.1). Catalysed by acetyl-CoA synthetase: acs (Y958_02065).
* 10-Formyltetrahydrofolate <=> 5,10-Methenyltetrahydrofolate. 5,10-Methenyltetrahydrofolate + H2O <=> 10-Formyltetrahydrofolate + H+ (R01655, EC 3.5.4.9). Catalysed by methylenetetrahydrofolate dehydrogenase (NADP+) / methenyltetrahydrofolate cyclohydrolase: Y958_25320.
* 5,10-Methenyltetrahydrofolate <=> 5,10-Methylenetetrahydrofolate. 5,10-Methylenetetrahydrofolate + NADP+ <=> 5,10-Methenyltetrahydrofolate + NADPH (R01220, EC 1.5.1.5). Catalysed by methylenetetrahydrofolate dehydrogenase (NADP+) / methenyltetrahydrofolate cyclohydrolase: Y958_25320.
* 5,10-Methylenetetrahydrofolate <=> 5-Methyltetrahydrofolate. 5-Methyltetrahydrofolate + NAD+ <=> 5,10-Methylenetetrahydrofolate + NADH + H+ (R07168, EC 1.5.1.54). Catalysed by methylenetetrahydrofolate reductase (NADH): metF (Y958_04155).
* Maleamate <=> Maleic acid. Maleic acid + Ammonia <=> Maleamate + H2O (R03540, EC 3.5.1.107). Catalysed by maleamate amidohydrolase: Y958_30715.
* (2R)-O-Phospho-3-sulfolactate <=> (2R)-3-Sulfolactate. (2R)-O-Phospho-3-sulfolactate + H2O <=> (2R)-3-Sulfolactate + Orthophosphate (R05789, EC 3.1.3.71). Catalysed by 2-phosphosulfolactate phosphatase: Y958_08045.
* (2R)-3-Sulfolactate <=> 3-Sulfopyruvate. (2R)-3-Sulfolactate + NAD+ <=> 3-Sulfopyruvate + NADH + H+ (R07136, EC 1.1.1.37). Catalysed by malate dehydrogenase: mdh, Y958_16915.
* 3-Oxopropanoate <=> Acetyl-CoA. 3-Oxopropanoate + CoA + NAD+ <=> Acetyl-CoA + CO2 + NADH + H+ (R00705, EC 1.2.1.18, 1.2.1.27). Catalysed by malonate-semialdehyde dehydrogenase (acetylating) / methylmalonate-semialdehyde dehydrogenase: mmsA (Y958_24845), mmsA (Y958_29980).
* 3-Oxopropanoate <=> Acetyl-CoA. 3-Oxopropanoate + CoA + NADP+ <=> Acetyl-CoA + CO2 + NADPH + H+ (R00706, EC 1.2.1.18). Catalysed by malonate-semialdehyde dehydrogenase (acetylating) / methylmalonate-semialdehyde dehydrogenase: mmsA.
* D-Fructose 6-phosphate <=> D-Fructose 1,6-bisphosphate. ATP + D-Fructose 6-phosphate <=> ADP + D-Fructose 1,6-bisphosphate (R00756, EC 2.7.1.11). Catalysed by ATP-dependent phosphofructokinase / diphosphate-dependent phosphofructokinase: Y958_09775.
* 6-Phospho-D-gluconate <=> 2-Dehydro-3-deoxy-6-phospho-D-gluconate. 6-Phospho-D-gluconate <=> 2-Dehydro-3-deoxy-6-phospho-D-gluconate + H2O (R02036, EC 4.2.1.12). Catalysed by phosphogluconate dehydratase: Y958_18500.
* 2-Oxo-2,3-dihydrofuran-5-acetate <=> 3-Oxoadipate. 2-Oxo-2,3-dihydrofuran-5-acetate + H2O <=> 3-Oxoadipate (R02991, EC 3.1.1.24). Catalysed by 3-oxoadipate enol-lactonase: pcaD (Y958_23375).
* Methanol <=> Formaldehyde. Methanol + 2 Ferricytochrome cL <=> Formaldehyde + 2 Ferrocytochrome cL + 2 H+ (R01146, EC 1.1.2.10, 1.1.2.7). Catalysed by methanol dehydrogenase (cytochrome c) subunit 1: Y958_26265; methanol dehydrogenase (cytochrome c) subunit 2: Y958_26250; lanthanide-dependent methanol dehydrogenase: Y958_31085.
* Thiosulfate <=> Sulfate. Thiosulfate + 5 H2O + 8 Ferricytochrome c <=> 2 Sulfate + 8 Ferrocytochrome c + 10 H+ (R10151). Catalysed by sulfur-oxidizing protein SoxY: Y958_31000.
* (Z)-But-2-ene-1,2,3-tricarboxylate <=> (2S,3R)-3-Hydroxybutane-1,2,3-tricarboxylate. (2S,3R)-3-Hydroxybutane-1,2,3-tricarboxylate <=> (Z)-But-2-ene-1,2,3-tricarboxylate + H2O (R04425, EC 4.2.1.99). Catalysed by aconitate hydratase A / 2-methylisocitrate dehydratase: acnA.
* Nitrous oxide <=> Nitrogen. Nitrogen + 2 Ferricytochrome c + H2O <=> Nitrous oxide + 2 Ferrocytochrome c + 2 H+ (R02804, EC 1.7.2.4). Catalysed by nitrous-oxide reductase: nosZ (Y958_24960).
* Acetaldehyde <=> Acetate. Acetaldehyde + NAD+ + H2O <=> Acetate + NADH + H+ (R00710, EC 1.2.1.3). Catalysed by aldehyde dehydrogenase (NAD+): Y958_14670, Y958_15025, Y958_23905, Y958_26435, Y958_27190.
* Acetate <=> Acetyl-CoA. ATP + Acetate + CoA <=> ADP + Acetyl-CoA + Orthophosphate (R00229, EC 6.2.1.13). Catalysed by acetate---CoA ligase (ADP-forming): Y958_28950.
* Acetaldehyde <=> Acetate. Acetaldehyde + NADP+ + H2O <=> Acetate + NADPH + H+ (R00711, EC 1.2.1.-). Catalysed by aldehyde dehydrogenase: Y958_25655.
* Acetylene <=> Ethylene. Acetylene + Reduced ferredoxin + 2 H+ + ATP + H2O <=> Ethylene + Oxidized ferredoxin + ADP + Orthophosphate (R05496, EC 1.18.6.1). Catalysed by nitrogenase molybdenum-iron protein alpha chain: nifD (Y958_05335); nitrogenase iron protein NifH: nifH (Y958_05330); nitrogenase molybdenum-iron protein beta chain: nifK (Y958_05340).
* Glycolate <=> Glyoxylate. Glycolate + NAD+ <=> Glyoxylate + NADH + H+ (R00717, EC 1.1.1.26). Catalysed by glyoxylate reductase: Y958_13565.
* Succinate <=> Succinyl-CoA. Succinyl-CoA + Acetate <=> Acetyl-CoA + Succinate (R10343, EC 2.8.3.18). Catalysed by succinyl-CoA:acetate CoA-transferase: Y958_19590.
* Fumarate + Acetoacetate <=> 4-Fumarylacetoacetate. Acetoacetate + Fumarate <=> 4-Fumarylacetoacetate + H2O (R01364, EC 3.7.1.2). Catalysed by fumarylacetoacetase: fahA (Y958_16195); fumarylacetoacetate (FAA) hydrolase: Y958_00680, Y958_28775.
* (S)-Malate <=> Glyoxylate. (S)-Malate + CoA <=> Acetyl-CoA + H2O + Glyoxylate (R00472, EC 2.3.3.9). Catalysed by malate synthase: Y958_23170.
* Pyruvate <=> Phosphoenolpyruvate. ATP + Pyruvate <=> ADP + Phosphoenolpyruvate (R00200, EC 2.7.1.40). Catalysed by pyruvate kinase: pyk (Y958_15915).
* Pyruvate <=> Acetyl-CoA. Pyruvate + CoA + NAD+ <=> Acetyl-CoA + CO2 + NADH + H+ (R00209, EC 1.2.1.104). Catalysed by pyruvate dehydrogenase E1 component subunit alpha: pdhA (Y958_07915); pyruvate dehydrogenase E1 component subunit beta: Y958_07910; pyruvate dehydrogenase E1 component: Y958_20365; dihydrolipoyl dehydrogenase: lpdA (Y958_07900), Y958_10805, lpdA (Y958_27305); pyruvate dehydrogenase E2 component (dihydrolipoyllysine-residue acetyltransferase): Y958_07905, Y958_14795.
* Pyruvate + Succinate semialdehyde <=> 2,4-Dihydroxyhept-2-enedioate. Succinate semialdehyde + Pyruvate <=> 2,4-Dihydroxyhept-2-enedioate (R01647, EC 4.1.2.52). Catalysed by 4-hydroxy-2-oxoheptanedioate aldolase: Y958_28955.
* Succinate semialdehyde <=> Succinate. Succinate semialdehyde + NAD+ + H2O <=> Succinate + NADH + H+ (R00713, EC 1.2.1.16). Catalysed by succinate-semialdehyde dehydrogenase / glutarate-semialdehyde dehydrogenase: Y958_06575, gabD.
* Succinate semialdehyde <=> Succinate. Succinate semialdehyde + NADP+ + H2O <=> Succinate + NADPH + H+ (R00714, EC 1.2.1.16, 1.2.1.79). Catalysed by succinate-semialdehyde dehydrogenase / glutarate-semialdehyde dehydrogenase: Y958_06575, gabD.
* (S)-3-Hydroxybutanoyl-CoA <=> Acetoacetyl-CoA. (S)-3-Hydroxybutanoyl-CoA + NADP+ <=> Acetoacetyl-CoA + NADPH + H+ (R01976, EC 1.1.1.157). Catalysed by 3-hydroxybutyryl-CoA dehydrogenase: Y958_02400.
* Oxaloacetate <=> Phosphoenolpyruvate. GTP + Oxaloacetate <=> GDP + Phosphoenolpyruvate + CO2 (R00431, EC 4.1.1.32). Catalysed by phosphoenolpyruvate carboxykinase (GTP): Y958_25420.
* Oxaloacetate <=> Phosphoenolpyruvate. ITP + Oxaloacetate <=> IDP + Phosphoenolpyruvate + CO2 (R00726, EC 4.1.1.32). Catalysed by phosphoenolpyruvate carboxykinase (GTP): Y958_25420.
* Adipyl-CoA <=> 5-Carboxy-2-pentenoyl-CoA. Adipyl-CoA + FAD <=> 5-Carboxy-2-pentenoyl-CoA + FADH2 (R06943, EC 1.3.99.-). Catalysed by acyl-CoA dehydrogenase: Y958_14355.
* L-Glutamate <=> L-Glutamine. 2 L-Glutamate + NADP+ <=> L-Glutamine + 2-Oxoglutarate + NADPH + H+ (R00114, EC 1.4.1.13). Catalysed by glutamate synthase (NADPH) large chain: Y958_01650; glutamate synthase (NADPH) small chain: Y958_01645.
* L-Glutamate <=> 2-Oxoglutarate. L-Glutamate + NAD+ + H2O <=> 2-Oxoglutarate + Ammonia + NADH + H+ (R00243, EC 1.4.1.2). Catalysed by glutamate dehydrogenase: Y958_12990.
* 2-Oxoglutarate <=> Succinyl-CoA. 2-Oxoglutarate + CoA + NAD+ <=> Succinyl-CoA + CO2 + NADH + H+ (R08549, EC 1.2.1.105). Catalysed by 2-oxoglutarate dehydrogenase E1 component: Y958_10815; dihydrolipoyl dehydrogenase: lpdA, Y958_10805; 2-oxoglutarate dehydrogenase E2 component (dihydrolipoamide succinyltransferase): Y958_10810.
* 4-Aminobutanoate <=> Succinate semialdehyde. 4-Aminobutanoate + 2-Oxoglutarate <=> Succinate semialdehyde + L-Glutamate (R01648, EC 2.6.1.19). Catalysed by 4-aminobutyrate aminotransferase / (S)-3-amino-2-methylpropionate transaminase / 5-aminovalerate transaminase: gabT.
* L-Glutamate <=> L-Glutamyl-tRNA(Glu). tRNA(Glu) + L-Glutamate + ATP <=> L-Glutamyl-tRNA(Glu) + Diphosphate + AMP (R05578, EC 6.1.1.17). Catalysed by glutamyl-tRNA synthetase: Y958_06425, Y958_08030.
* 5-Aminolevulinate <=> Porphobilinogen. 2 5-Aminolevulinate <=> Porphobilinogen + 2 H2O (R00036, EC 4.2.1.24). Catalysed by porphobilinogen synthase: Y958_07125.
* Porphobilinogen <=> Hydroxymethylbilane. 4 Porphobilinogen + H2O <=> Hydroxymethylbilane + 4 Ammonia (R00084, EC 2.5.1.61). Catalysed by hydroxymethylbilane synthase: Y958_02130.
* Hydroxymethylbilane <=> Uroporphyrinogen III. Hydroxymethylbilane <=> Uroporphyrinogen III + H2O (R03165, EC 4.2.1.75). Catalysed by uroporphyrinogen-III synthase: Y958_02135.
* Uroporphyrinogen III <=> Precorrin 2. 2 S-Adenosyl-L-methionine + Uroporphyrinogen III <=> 2 S-Adenosyl-L-homocysteine + Precorrin 2 (R03194, EC 2.1.1.107). Catalysed by uroporphyrin-III C-methyltransferase / precorrin-2 dehydrogenase / sirohydrochlorin ferrochelatase: cobA (Y958_19945); uroporphyrin-III C-methyltransferase: cobA (Y958_16145), cobA (Y958_29250).
* Precorrin 2 <=> Sirohydrochlorin. Precorrin 2 + NAD+ <=> Sirohydrochlorin + NADH + H+ (R03947, EC 1.3.1.76). Catalysed by uroporphyrin-III C-methyltransferase / precorrin-2 dehydrogenase / sirohydrochlorin ferrochelatase: cobA.
* Isocitrate <=> Glyoxylate. Isocitrate <=> Succinate + Glyoxylate (R00479, EC 4.1.3.1). Catalysed by isocitrate/methylisocitrate lyase: Y958_13785.
* 3-Phospho-D-glycerate <=> 3-Phosphonooxypyruvate. 3-Phospho-D-glycerate + NAD+ <=> 3-Phosphonooxypyruvate + NADH + H+ (R01513, EC 1.1.1.95). Catalysed by D-3-phosphoglycerate dehydrogenase / 2-oxoglutarate reductase: Y958_09430, Y958_15705, Y958_30680.
* Glycerone phosphate <=> Methylglyoxal. Glycerone phosphate <=> Methylglyoxal + Orthophosphate (R01016, EC 4.2.3.3). Catalysed by methylglyoxal synthase: Y958_28170.
* D-Fructose 6-phosphate <=> D-Fructose 1,6-bisphosphate. Diphosphate + D-Fructose 6-phosphate <=> Orthophosphate + D-Fructose 1,6-bisphosphate (R00764, EC 2.7.1.90). Catalysed by ATP-dependent phosphofructokinase / diphosphate-dependent phosphofructokinase: Y958_09775.
* D-Ribose 5-phosphate <=> 5-Phospho-alpha-D-ribose 1-diphosphate. ATP + D-Ribose 5-phosphate <=> AMP + 5-Phospho-alpha-D-ribose 1-diphosphate (R01049, EC 2.7.6.1). Catalysed by ribose-phosphate pyrophosphokinase: Y958_03180, Y958_26800.
* N6-Hydroxy-L-lysine <=> N6-Acetyl-N6-hydroxy-L-lysine. Acetyl-CoA + N6-Hydroxy-L-lysine <=> CoA + N6-Acetyl-N6-hydroxy-L-lysine (R03168, EC 2.3.1.102). Catalysed by acetyl CoA:N6-hydroxylysine acetyl transferase: Y958_26295.
* D-Lysine <=> 6-Amino-2-oxohexanoate. D-Lysine + 2-Oxo acid <=> 6-Amino-2-oxohexanoate + D-Amino acid (R02851, EC 2.6.1.21). Catalysed by D-alanine transaminase: Y958_07795.
* L-Serine <=> O-Acetyl-L-serine. L-Serine + Acetyl-CoA <=> O-Acetyl-L-serine + CoA (R00586, EC 2.3.1.30). Catalysed by serine O-acetyltransferase: cysE (Y958_05415), cysE (Y958_21060), cysE (Y958_25890).
* Hydrogen sulfide + O-Acetyl-L-serine <=> Acetate + L-Cysteine. O-Acetyl-L-serine + Hydrogen sulfide <=> L-Cysteine + Acetate (R00897, EC 2.5.1.47). Catalysed by cysteine synthase: cysK (Y958_12970), Y958_19235.
* L-Serine <=> 5,10-Methylenetetrahydromethanopterin. L-Serine + 5,6,7,8-Tetrahydromethanopterin <=> 5,10-Methylenetetrahydromethanopterin + Glycine + H2O (R09099, EC 2.1.2.1). Catalysed by glycine hydroxymethyltransferase: glyA.
